One subsystem of AGORA2 Escherichia coli O111 H8 str CVM9574, a genome-scale metabolic model of Escherichia coli O111 H8 str CVM9574, version 2.01: 16 reactions and 9 genes.

1. 1-deoxy-D-xylulose 5-phosphate synthase, EC 4.1.3.37
   Glyceraldehyde 3-phosphate + H+ + Pyruvate => CO2 + 1-deoxy-D-xylulose 5-phosphate  (cytosol)
   Genes: 1165943.3.376.peg

2. 1-deoxy-D-xylulose reductoisomerase, reversible, EC 1.1.1.267
   1-deoxy-D-xylulose 5-phosphate + H+ + NADPH <=> 2-C-methyl-D-erythritol 4-phosphate + NADP+  (cytosol)
   Genes: BC92_RS22990

3. 2-C-methyl-D-erythritol 4-phosphate cytidylyltransferase, EC 2.7.7.60
   2-C-methyl-D-erythritol 4-phosphate + CTP + H+ => 4-(cytidine 5-diphospho)-2-C-methyl-D-erythritol + Diphosphate  (cytosol)
   Genes: BC92_RS25290

4. 4-(cytidine 5-diphospho)-2-C-methyl-D-erythritol kinase, EC 2.7.1.148
   4-(cytidine 5-diphospho)-2-C-methyl-D-erythritol + ATP => 2-phospho-4-(cytidine 5-diphospho)-2-C-methyl-D-erythritol + ADP + H+  (cytosol)
   Genes: BC92_RS18750

5. 2-C-methyl-D-erythritol 2,4-cyclodiphosphate synthase, EC 4.6.1.12
   2-phospho-4-(cytidine 5-diphospho)-2-C-methyl-D-erythritol => 2-C-methyl-D-erythritol 2,4-cyclodiphosphate + CMP  (cytosol)
   Genes: BC92_RS25285

6. 2C-methyl-D-erythritol 2,4 cyclodiphosphate dehydratase, EC 1.17.7.1
   2-C-methyl-D-erythritol 2,4-cyclodiphosphate + NADH => 1-hydroxy-2-methyl-2-(E)-butenyl 4-diphosphate + H2O + NAD+  (cytosol)
   Genes: BC92_RS20275

7. 1-hydroxy-2-methyl-2-(E)-butenyl 4-diphosphate reductase (dmpp), EC 1.17.1.2
   1-hydroxy-2-methyl-2-(E)-butenyl 4-diphosphate + H+ + NADH => Dimethylallyl diphosphate + H2O + NAD+  (cytosol)
   Genes: BC92_RS05205

8. 4-hydroxy-3-methylbut-2-enyl diphosphate reductase (NADP), reversible, EC 1.17.1.2
   1-hydroxy-2-methyl-2-(E)-butenyl 4-diphosphate + H+ + NADPH <=> Dimethylallyl diphosphate + H2O + NADP+  (cytosol)
   Genes: BC92_RS05205

9. 1-hydroxy-2-methyl-2-(E)-butenyl 4-diphosphate reductase (ipdp), EC 1.17.1.2
   1-hydroxy-2-methyl-2-(E)-butenyl 4-diphosphate + H+ + NADH => H2O + Isopentenyl diphosphate + NAD+  (cytosol)
   Genes: BC92_RS05205

10. geranylgeranyltranstransferase, EC 2.5.1.81
   2-trans,6-trans,10-trans-geranylgeranyl diphosphate(3-) + Isopentenyl diphosphate => all-trans-Pentaprenyl diphosphate + Diphosphate  (cytosol)
   Genes: BC92_RS00950

11. trans-pentaprenyltranstransferase, EC 2.5.1.90
   Isopentenyl diphosphate + all-trans-Pentaprenyl diphosphate => all-trans-Hexaprenyl diphosphate + Diphosphate  (cytosol)
   Genes: BC92_RS00950

12. trans-hexaprenyltranstransferase, EC 2.5.1.30
   all-trans-Hexaprenyl diphosphate + Isopentenyl diphosphate => all-trans-Heptaprenyl diphosphate + Diphosphate  (cytosol)
   Genes: BC92_RS00950

13. all-trans-Heptaprenyltransferase, EC 2.5.1.90
   all-trans-Heptaprenyl diphosphate + Isopentenyl diphosphate => all-trans-Octaprenyl diphosphate + Diphosphate  (cytosol)
   Genes: BC92_RS00950

14. prenyl transferase, EC 2.5.1.30
   Farnesyl diphosphate + 4 Isopentenyl diphosphate => all-trans-Heptaprenyl diphosphate + 4 Diphosphate  (cytosol)

15. isopentenyl-diphosphateNAD(P)+ oxidoreductase, EC 1.17.1.2
   1-hydroxy-2-methyl-2-(E)-butenyl 4-diphosphate + H+ + NADPH => H2O + Isopentenyl diphosphate + NADP+  (cytosol)
   Genes: BC92_RS05205

16. solanesyl-diphosphate:4-hydroxybenzoate nonaprenyltransferase
   4-hydroxybenzoate + all-trans-Nonaprenyl diphosphate; solanesyl diphosphate <=> Nonaprenyl-4-hydroxybenzoate + Diphosphate  (cytosol)
   Genes: BC92_RS14435

Subsystem: Terpenoid backbone biosynthesis